One subsystem of Unconfirmed_Organism:_Genus_species_SEED_model (diCenzo-GC/M14_genome_analyses), a genome-scale metabolic model of an organism or community that the file does not name: 5 reactions and 2 genes.
The model file names no subsystems; reactions are grouped by the subsystem or pathway that their identifiers have in BiGG, VMH, KEGG or MetaCyc, so a group may be only a fragment of its pathway.

- NADH + O2 + H+ + o-Toluate ⇌ NAD + 1,2-Dihydroxy-6-methylcyclohexa-3,5-dienecarboxylate in the cytosol_0. rxn03728 (EC 1.14.12.-), encoded by BLJAPNOD_03832 or BLJAPNOD_01971.
- NADH + O2 + H+ + m-toluate ⇌ NAD + 1,2-Dihydroxy-3-methylcyclohexa-3,5-dienecarboxylate in the cytosol_0. benzoate 1,2-dioxygenase (EC 1.14.12.-), encoded by BLJAPNOD_01971 or BLJAPNOD_03832.
- NADH + O2 + H+ + Toluate ⇌ NAD + 4-Methylcyclohexa-3,5-diene-1,2-cis-diol-1-carboxylic acid in the cytosol_0. benzoate 1,2-dioxygenase (EC 1.14.12.-), encoded by BLJAPNOD_03832 or BLJAPNOD_01971.
- NADPH + O2 + H+ + Toluate ⇌ NADP + 4-Methylcyclohexa-3,5-diene-1,2-cis-diol-1-carboxylic acid in the cytosol_0. rxn03603 (EC 1.14.12.-), encoded by BLJAPNOD_01971 or BLJAPNOD_03832.
- NADH + O2 + H+ + p-Cumate ⇌ NAD + cis-2,3-Dihydroxy-2,3-dihydro-p-cumate in the cytosol_0. rxn03561 (EC 1.13.11.-, 1.14.12.-, 1.14.12.25), encoded by BLJAPNOD_03832 or BLJAPNOD_01971.

Subsystem: Xylene degradation